CoA Biosynthesis in Mus musculus
Subsystem of all_models_refined (auz107/DS_Lab), a genome-scale metabolic model of Mus musculus. It holds 6 reactions and 7 genes.

reaction | equation | compartment | EC | gene rule | PMID
PNTK: Pantothenate kinase | ATP C10H12N5O13P3 + (R)-Pantothenate => D-4'-Phosphopantothenate + ADP C10H12N5O10P2 + H+ | cytosol | 2.7.1.33 | (Pank3) or (Pank2) or (Pank1) or (Pank1) or (Pank2) or (Pank1) or (Pank2) or (Pank2) or (Pank4) | -
PPNCL3: 4'-Phosphopantothenate:L-cysteine ligase | D-4'-Phosphopantothenate + ATP C10H12N5O13P3 + L-Cysteine => N-((R)-4-Phosphopantothenoyl)-L-cysteine + AMP C10H12N5O7P + H+ + Diphosphate | cytosol | 6.3.2, 6.3.2.5 | Ppcs | -
PPCDC: Phosphopantothenoylcysteine decarboxylase | N-((R)-4-Phosphopantothenoyl)-L-cysteine + H+ => CO2 + Pantetheine 4'-phosphate | cytosol | 4.1.1.36 | Ppcdc | -
PTPAT | ATP C10H12N5O13P3 + H+ + Pantetheine 4'-phosphate <=> Dephospho-CoA + Diphosphate | cytosol | - | Coasy | -
DPCOAK: Dephospho-CoA kinase | ATP C10H12N5O13P3 + Dephospho-CoA => ADP C10H12N5O10P2 + Coenzyme A + H+ | cytosol | 2.7.1.24 | Coasy | -
PNTKm: Pantothenate kinase (mitochondrial) | ATP C10H12N5O13P3 + (R)-Pantothenate => D-4'-Phosphopantothenate + ADP C10H12N5O10P2 + H+ | mitochondrion | 2.7.1.33 | Pank2 | -

Genes: Coasy, Pank3, Pank2, Pank1, Pank4, Ppcdc, Ppcs